Cardiolipin Biosynthesis CL(15:0/15:1(9Z)/20:1(11Z)/22:1(11Z)) (PW011730)

Organism: Saccharomyces cerevisiae S288C
Source: YMDB

Proteins
Probable 1-acyl-sn-glycerol-3-phosphate acyltransferase (SLC1, YDL052C, P33333); Glycerol-3-phosphate O-acyltransferase 1 (GPT1, YBL011W, P32784); Glycerol-3-phosphate O-acyltransferase 2 (GPT2, YKR067W, P36148); Lysophospholipid acyltransferase (ALE1, YOR175C, Q08548); CDP-diacylglycerol--glycerol-3-phosphate 3-phosphatidyltransferase (PGS1, YCL004W, P25578); Phosphatidate cytidylyltransferase (CDS1, YBR029C, P38221); Cardiolipin synthase (CRD1, YDL142C, Q07560); Lipase 5 (TGL5, YOR081C, Q12043); Lipase 4 (TGL4, YKR089C, P36165); Phosphatidylglycerophosphatase GEP4, mitochondrial (GEP4, YHR100C, P38812); Taz1p (N1NWI7); Cld1p (N1P9W4); Mitochondrial distribution and morphology protein 35 (MDM35, YKL053C-A, O60200); Mitochondrial distribution and morphology protein 10 (MDM10, YAL010C, P18409); Maintenance of mitochondrial morphology protein 1 (MMM1, YLL006W, P41800); Mitochondrial distribution and morphology protein 34 (MDM34, YGL219C, P53083); Phosphatidate cytidylyltransferase, mitochondrial (TAM41, YGR046W, P53230); Protein UPS1, mitochondrial (UPS1, YLR193C, Q05776); Lysophosphatidic acid:oleoyl-CoA acyltransferase 1 (LOA1, YPR139C, Q06508); Mitochondrial distribution and morphology protein 12 (MDM12, YOL009C, Q92328)

Metabolites
Coenzyme A; Glycerol 3-phosphate; Pyrophosphate; LPA(16:0/0:0); Cytidine triphosphate; Palmityl-CoA; Dihydroxyacetone phosphate; Cytidine monophosphate; NADPH; NADP; hexadec-2-enoyl-CoA; palmitoyl-CoA; hydron; water; phosphate; PA(16:0/16:1(9Z)); CL(15:0/15:1(9Z)/20:1(11Z)/22:1(11Z)); 1-MLCL(0:0/16:0/16:0/16:0); 2-MLCL(16:0/16:0/16:0/0:0); CDP-DG(15:0/15:1(9Z)); CDP-DG(16:0/16:0); PA(15:0/15:1(9Z)); PGP(15:0/15:1(9Z)); PG(15:0/15:1(9Z)); Glycerone phosphate

Reactions of these enzymes among the pathway's metabolites
1. PA(15:0/15:1(9Z)) + Hydrogen Ion + Cytidine triphosphate => Pyrophosphate + CDP-DG(15:0/15:1(9Z)); enzyme: Phosphatidate cytidylyltransferase (CDS1), Phosphatidate cytidylyltransferase, mitochondrial (TAM41)
2. CDP-DG(15:0/15:1(9Z)) + Glycerol 3-phosphate => PGP(15:0/15:1(9Z)) + Hydrogen Ion + Cytidine monophosphate; enzyme: CDP-diacylglycerol--glycerol-3-phosphate 3-phosphatidyltransferase (PGS1)
3. PGP(15:0/15:1(9Z)) + Water => Phosphate + PG(15:0/15:1(9Z)); enzyme: Phosphatidylglycerophosphatase GEP4, mitochondrial (GEP4)
4. PG(15:0/15:1(9Z)) + CDP-DG(16:0/16:0) => Cytidine monophosphate + Hydrogen Ion + CL(15:0/15:1(9Z)/20:1(11Z)/22:1(11Z)); enzyme: Cardiolipin synthase (CRD1)
5. CL(15:0/15:1(9Z)/20:1(11Z)/22:1(11Z)) => 1-MLCL(0:0/16:0/16:0/16:0); enzyme: Cld1p (N1P9W4)
6. 2-MLCL(16:0/16:0/16:0/0:0) => CL(15:0/15:1(9Z)/20:1(11Z)/22:1(11Z)); enzyme: Taz1p (N1NWI7)